Amino acids and related molecules in Variovorax paradoxus EPS
Subsystem of EMBL GEMs Variovorax paradoxus EPS, a genome-scale metabolic model of Variovorax paradoxus EPS. It holds 9 reactions and 5 genes.
The model file names no subsystems; reactions are grouped by the subsystem or pathway that their identifiers have in BiGG, VMH, KEGG or MetaCyc, so a group may be only a fragment of its pathway.

reaction | equation | compartment | EC | gene rule | PMID
Acetylornithine deacetylase | N2-Acetyl-L-ornithine + H2O => Acetate + L Ornithine | cytosol | 3.5.1.14, 3.5.1.16 | WP_013540569.1 | -
Ornithine transacetylase | N2-Acetyl-L-ornithine + L-Glutamate <=> N-Acetyl-L-glutamate + L Ornithine | cytosol | 2.3.1.35 | - | -
Arginase | L-Arginine + H2O => Urea + L Ornithine | cytosol | 3.5.3.1 | WP_013543823.1 | -
D alanyl aminopeptidase | D-Alanyl-D-alanine + H2O => 2 D-Alanine | extracellular space | 3.4.13.22 | WP_013541049.1 | -
Dihydroxy acid dehydratase  2 3 dihydroxy 3 methylpentanoate | (R)-2,3-Dihydroxy-3-methylpentanoate => H2O + R 2 Oxo 3 methylpentanoate | cytosol | - | WP_013542644.1 | -
Isoleucine dehydrogenase | H2O + L-Isoleucine + NAD+ <=> H+ + NADH + Ammonium + R 2 Oxo 3 methylpentanoate | cytosol | 1.4.1.20, 1.4.1.9 | - | -
Histidinol phosphate transaminase | L-Glutamate + 3-(Imidazol-4-yl)-2-oxopropyl phosphate => 2-Oxoglutarate + H+ + L-Histidinol phosphate | cytosol | 2.6.1.9 | WP_013538940.1 | -
Methylmalonate semialdehyde dehydrogenase  acylating | CoA + NAD+ + S Methylmalonate semialdehyde => CO2 + NADH + Propanoyl-CoA | cytosol | - | - | -
5 deoxyribos 5 ylhomocysteinase | H2O + S-Ribosyl-L-homocysteine => L-Homocysteine + D-Ribose | cytosol | 4.4.1.21 | - | -